Nitrogen cycle - Arthrobacter sp. ATA002
KEGG pathway arta01310
Organism: Arthrobacter sp. ATA002 (Prokaryotes > Bacteria > Actinomycetota > Arthrobacter)
Derived from the reference map by orthology, which does not show that the pathway is active here.
Only part of this genome's gene assignments is listed here.
Class: Pathway map

[Reactions]
Nitrate => Nitrite. Nitrite + Acceptor + H2O <=> Nitrate + Reduced acceptor (R00798, EC 1.7.99.-). Catalysed by nitrate reductase / nitrite oxidoreductase, beta subunit: narH (OL239_03745); nitrate reductase gamma subunit: narI (OL239_03755).
Nitrate => Nitrite. Nitrate + Hydroquinone <=> Nitrite + Quinone + H2O (R09497, EC 1.7.5.1). Catalysed by nitrate reductase / nitrite oxidoreductase, beta subunit: narH; nitrate reductase gamma subunit: narI.
